Glycerolipid metabolism in Staphylococcus condimenti
Subsystem of 70255.0 (lanl/friendlyNets), a genome-scale metabolic model of Staphylococcus condimenti. It holds 3 reactions and 4 genes.
The model file names no subsystems; reactions are grouped by the subsystem or pathway that their identifiers have in BiGG, VMH, KEGG or MetaCyc, so a group may be only a fragment of its pathway.

reaction | equation | compartment | EC | gene rule | PMID
rxn00615_c0: ATP:glycerol 3-phosphotransferase | ATP + Glycerol -> ADP + H+ + Glycerol-3-phosphate | cytosol | 2.7.1.30 | glpK [WP_047131196.1] | -
rxn00763_c0: Glycerol:NAD+ oxidoreductase | NAD + Glycerol <-> NADH + H+ + D-Glyceraldehyde | cytosol | 1.1.1.-, 1.1.1.1, 1.1.1.21 | adhP [WP_047132097.1] | -
rxn01286_c0: D-Glyceraldehyde:NAD+ oxidoreductase | H2O + NAD + D-Glyceraldehyde -> NADH + 2 H+ + Glycerate | cytosol | 1.2.1.3 | EL167_RS04805 [WP_047132827.1] or EL167_RS04235 [WP_047132332.1] | -